One subsystem of EMBL GEMs Ureibacillus thermosphaericus str Thermo BF, a genome-scale metabolic model of Ureibacillus thermosphaericus str Thermo BF: 16 reactions and 18 genes.
The model file names no subsystems; reactions are grouped by the subsystem or pathway that their identifiers have in BiGG, VMH, KEGG or MetaCyc, so a group may be only a fragment of its pathway.

reaction | equation | compartment | EC | gene rule | PMID
Enolase | D-Glycerate 2-phosphate <=> H2O + Phosphoenolpyruvate | cytosol | 4.2.1.11 | WP_016838680.1 | -
Pyruvate kinase | ADP + H+ + Phosphoenolpyruvate => ATP + Pyruvate | cytosol | 2.7.1.40 | WP_016837127.1 | -
Pyruvate dehydrogenase | Coenzyme A + Nicotinamide adenine dinucleotide + Pyruvate => Acetyl-CoA + CO2 + Nicotinamide adenine dinucleotide - reduced | cytosol | 2.3.1.12 | (WP_016838296.1 and WP_016838297.1 and WP_016838298.1) or (WP_016838295.1 and WP_016838296.1 and WP_016838297.1 and WP_016838298.1) | -
Glycine-cleavage complex | Nicotinamide adenine dinucleotide + Dihydrolipolprotein => H+ + Nicotinamide adenine dinucleotide - reduced + Lipoylprotein | cytosol | 1.8.1.4 | WP_016837338.1 or WP_016838298.1 | -
Hexokinase (D-glucose:ATP) | ATP + D-Glucose => ADP + D-Glucose 6-phosphate + H+ | cytosol | 2.7.1.2 | - | -
Glucose-6-phosphate isomerase | D-Glucose 6-phosphate <=> D-Fructose 6-phosphate | cytosol | 5.3.1.9 | WP_016837177.1 | -
Phosphofructokinase | ATP + D-Fructose 6-phosphate => ADP + D-Fructose 1,6-bisphosphate + H+ | cytosol | 2.7.1.11 | WP_016837126.1 | -
Fructose-bisphosphate aldolase | D-Fructose 1,6-bisphosphate <=> Dihydroxyacetone phosphate + Glyceraldehyde 3-phosphate | cytosol | 4.1.2.13 | WP_016837264.1 | -
Triose-phosphate isomerase | Dihydroxyacetone phosphate <=> Glyceraldehyde 3-phosphate | cytosol | 5.3.1.1 | WP_016838682.1 | -
Glyceraldehyde-3-phosphate dehydrogenase | Glyceraldehyde 3-phosphate + Nicotinamide adenine dinucleotide + Phosphate <=> 3-Phospho-D-glyceroyl phosphate + H+ + Nicotinamide adenine dinucleotide - reduced | cytosol | 1.2.1.59 | WP_016838684.1 | -
Glyceraldehyde-3-phosphate dehydrogenase (NAD(P)+) (phosphorylating) | 3-Phospho-D-glyceroyl phosphate + H+ + Nicotinamide adenine dinucleotide phosphate - reduced => Glyceraldehyde 3-phosphate + Nicotinamide adenine dinucleotide phosphate + Phosphate | cytosol | 1.2.1.59 | WP_016837142.1 | -
Fructose-bisphosphatase | D-Fructose 1,6-bisphosphate + H2O => D-Fructose 6-phosphate + Phosphate | cytosol | 3.1.3.11 | WP_016837261.1 | -
Phosphoglycerate mutase | D-Glycerate 2-phosphate <=> 3-Phospho-D-glycerate | cytosol | 5.4.2.12 | WP_016838681.1 or WP_016838942.1 | -
Glycogen phosphorylase | Glycogen + Phosphate => D-Glucose 1-phosphate | cytosol | - | - | -
Glucose-1-phosphate adenylyltransferase | ATP + D-Glucose 1-phosphate + H+ => ADPglucose + Diphosphate | cytosol | 2.7.7.27 | WP_016837176.1 | -
Glycogen synthase (ADPGlc) | ADPglucose => ADP + Glycogen + H+ | cytosol | 2.4.1.21 | WP_026018955.1 | -

Genes: WP_016838680.1, WP_016837264.1, WP_016837261.1, WP_016838684.1, WP_016837142.1, WP_016837338.1, WP_016838298.1, WP_026018955.1, WP_016837176.1, WP_016838296.1, WP_016838297.1, WP_016838295.1, WP_016837126.1, WP_016837177.1, WP_016838681.1, WP_016838942.1, WP_016837127.1, WP_016838682.1

Subsystem: Glycolysis / Gluconeogenesis